Generated from BioCyc Pathway/Genome Database (bioasp/shogen): formaldehyde oxidation II (glutathione-dependent)
Organism: an organism or community that the file does not name
3 reactions.
The model file names no subsystems; reactions are grouped by the subsystem or pathway that their identifiers have in BiGG, VMH, KEGG or MetaCyc, so a group may be only a fragment of its pathway.

1. S-(hydroxymethyl)glutathione synthase
   S-hydroxymethylglutathione: C11H18N3O7S ⇌ formaldehyde: CH2O + glutathione: C10H16N3O6S  (CCO-CYTOSOL)

2. S-(hydroxymethyl)glutathione dehydrogenase
   NAD(P)+: + S-hydroxymethylglutathione: C11H18N3O7S ⇌ NAD(P)H: + S-formylglutathione: C11H16N3O7S + H+: H  (CCO-CYTOSOL)

3. S-Formylglutathione hydrolase
   S-formylglutathione: C11H16N3O7S + H2O: H2O → H+: H + formate: CHO2 + glutathione: C10H16N3O6S  (CCO-CYTOSOL)